Cardiolipin Biosynthesis CL(11:0/i-15:0/i-19:0/a-25:0) (SMP0188133)

Organism: Homo sapiens
Category: Metabolite Pathway / Metabolic

Description
Cardiolipin (CL) is an important component of the inner mitochondrial membrane where it constitutes about 20% of the total lipid composition. It is essential for the optimal function of numerous enzymes that are involved in mitochondrial energy metabolism (Wikipedia). Cardiolipin biosynthesis occurs mainly in the mitochondria, but there also exists an alternative synthesis route for CDP-diacylglycerol that takes place in the endoplasmic reticulum. This second route may supplement this pathway. All membrane-localized enzymes are coloured dark green in the image. First, dihydroxyacetone phosphate (or glycerone phosphate) from glycolysis is used by the cytosolic enzyme glycerol-3-phosphate dehydrogenase [NAD(+)] to synthesize sn-glycerol 3-phosphate. Second, the mitochondrial outer membrane enzyme glycerol-3-phosphate acyltransferase esterifies an acyl-group to the sn-1 position of sn-glycerol 3-phosphate to form 1-acyl-sn-glycerol 3-phosphate (lysophosphatidic acid or LPA). Third, the enzyme 1-acyl-sn-glycerol-3-phosphate acyltransferase converts LPA into phosphatidic acid (PA or 1,2-diacyl-sn-glycerol 3-phosphate) by esterifying an acyl-group to the sn-2 position of the glycerol backbone. PA is then transferred to the inner mitochondrial membrane to continue cardiolipin synthesis. Fourth, magnesium-dependent phosphatidate cytidylyltransferase catalyzes the conversion of PA into CDP-diacylglycerol. Fifth, CDP-diacylglycerol--glycerol-3-phosphate 3-phosphatidyltransferase synthesizes phosphatidylglycerophosphate (PGP). Sixth, phosphatidylglycerophosphatase and protein-tyrosine phosphatase dephosphorylates PGP to form phosphatidylglycerol (PG). Last, cardiolipin synthase catalyzes the synthesis of cardiolipin by transferring a phosphatidyl group from a second CDP-diacylglycerol to PG. It requires a divalent metal cation cofactor.

Proteins
Glycerol-3-phosphate dehydrogenase [NAD(+)], cytoplasmic (GPD1, P21695); 1-Acyl-sn-glycerol-3-phosphate acyltransferase epsilon (AGPAT5, Q9NUQ2); Phosphatidate cytidylyltransferase 2 (CDS2, O95674); CDP-diacylglycerol--glycerol-3-phosphate 3-phosphatidyltransferase, mitochondrial (PGS1, Q32NB8); Phosphatidylglycerophosphatase and protein-tyrosine phosphatase 1 (PTPMT1, Q8WUK0); Cardiolipin synthase (CRLS1, Q9UJA2); Glycerol-3-phosphate acyltransferase

Genes in the diagram
GPAM

Metabolites
CDP-DG(i-19:0/a-25:0); Coenzyme A; Cytidine monophosphate; Cytidine triphosphate; Dihydroxyacetone phosphate; Glycerol 3-phosphate; Hydrogen Ion; Isopentadecanoyl-CoA; NAD; NADH; PG(16:0/16:0); Phosphate; Pyrophosphate; Undecanoyl-CoA; Water

Reactions among these elements
1. Dihydroxyacetone phosphate + NADH => Glycerol 3-phosphate + NAD; catalysed by Glycerol-3-phosphate dehydrogenase [NAD(+)], cytoplasmic (GPD1)

References
PMID 16678169, PMID 21173190, PMID 22409430, PMID 16460752, PMID 24549054, PMID 7772607, PMID 14702039, PMID 17974005